Cardiolipin Biosynthesis CL(11:0/11:0/i-16:0/a-17:0) (SMP0182889)

Organism: Homo sapiens
Category: Metabolite Pathway / Metabolic

Summary
Cardiolipin (CL) is an important component of the inner mitochondrial membrane where it constitutes about 20% of the total lipid composition. It is essential for the optimal function of numerous enzymes that are involved in mitochondrial energy metabolism (Wikipedia). Cardiolipin biosynthesis occurs mainly in the mitochondria, but there also exists an alternative synthesis route for CDP-diacylglycerol that takes place in the endoplasmic reticulum. This second route may supplement this pathway. All membrane-localized enzymes are coloured dark green in the image. First, dihydroxyacetone phosphate (or glycerone phosphate) from glycolysis is used by the cytosolic enzyme glycerol-3-phosphate dehydrogenase [NAD(+)] to synthesize sn-glycerol 3-phosphate. Second, the mitochondrial outer membrane enzyme glycerol-3-phosphate acyltransferase esterifies an acyl-group to the sn-1 position of sn-glycerol 3-phosphate to form 1-acyl-sn-glycerol 3-phosphate (lysophosphatidic acid or LPA). Third, the enzyme 1-acyl-sn-glycerol-3-phosphate acyltransferase converts LPA into phosphatidic acid (PA or 1,2-diacyl-sn-glycerol 3-phosphate) by esterifying an acyl-group to the sn-2 position of the glycerol backbone. PA is then transferred to the inner mitochondrial membrane to continue cardiolipin synthesis. Fourth, magnesium-dependent phosphatidate cytidylyltransferase catalyzes the conversion of PA into CDP-diacylglycerol. Fifth, CDP-diacylglycerol--glycerol-3-phosphate 3-phosphatidyltransferase synthesizes phosphatidylglycerophosphate (PGP). Sixth, phosphatidylglycerophosphatase and protein-tyrosine phosphatase dephosphorylates PGP to form phosphatidylglycerol (PG). Last, cardiolipin synthase catalyzes the synthesis of cardiolipin by transferring a phosphatidyl group from a second CDP-diacylglycerol to PG. It requires a divalent metal cation cofactor.

Reactions among these elements
1. Dihydroxyacetone phosphate + NADH => Glycerol 3-phosphate + NAD; enzyme: Glycerol-3-phosphate dehydrogenase [NAD(+)], cytoplasmic (GPD1)

Proteins
Glycerol-3-phosphate dehydrogenase [NAD(+)], cytoplasmic (GPD1, P21695); 1-Acyl-sn-glycerol-3-phosphate acyltransferase epsilon (AGPAT5, Q9NUQ2); Phosphatidate cytidylyltransferase 2 (CDS2, O95674); CDP-diacylglycerol--glycerol-3-phosphate 3-phosphatidyltransferase, mitochondrial (PGS1, Q32NB8); Phosphatidylglycerophosphatase and protein-tyrosine phosphatase 1 (PTPMT1, Q8WUK0); Cardiolipin synthase (CRLS1, Q9UJA2); Glycerol-3-phosphate acyltransferase

Genes in the diagram
GPAM

Metabolites
CDP-DG(i-16:0/a-17:0); Coenzyme A; Cytidine monophosphate; Cytidine triphosphate; Dihydroxyacetone phosphate; Glycerol 3-phosphate; Hydrogen Ion; NAD; NADH; PG(16:0/16:0); Phosphate; Pyrophosphate; Undecanoyl-CoA; Water

References
PMID 16678169, PMID 21173190, PMID 22409430, PMID 18238778, PMID 24549054, PMID 7772607, PMID 14702039, PMID 17974005